Shewanella_baltica_S30_bc25_testmultiplegenomes (TheMEMOLab/SalmonMicrobialGenomeAtlas_SMGA): Biotin metabolism
Organism: Shewanella baltica
6 reactions and 5 genes.
The model file names no subsystems; reactions are grouped by the subsystem or pathway that their identifiers have in BiGG, VMH, KEGG or MetaCyc, so a group may be only a fragment of its pathway.

reaction | equation | compartment | EC | gene rule | PMID
biotin CoA ligase AMP forming | ATP + Biotin => Diphosphate + Biotinyl 5 AMP | cytosol | 6.2.1.11, 6.3.4.10, 6.3.4.11 | Shewanella_baltica_S30_bc25__testmultiplegenomes.RAST.CDS.194 | -
Biotinyl 5 AMP apo carboxylase ligase AMP forming | Biotinyl 5 AMP + Apocarboxylase (Lys residue) <=> H+ + AMP + Holocarboxylase (biotin covalent bound to Lys residue of apoC) | cytosol | 6.3.4.10, 6.3.4.11, 6.3.4.15 | Shewanella_baltica_S30_bc25__testmultiplegenomes.RAST.CDS.194 | -
6 Carboxyhexanoyl CoA L alanine C carboxyhexanoyltransferase decarboxylating | H+ + L-Alanine + Pimeloyl-CoA => CO2 + CoA + 8-Amino-7-oxononanoate | cytosol | 2.3.1.47 | Shewanella_baltica_S30_bc25__testmultiplegenomes.RAST.CDS.2742 | -
S Adenosyl L methionine 8 amino 7 oxononanoate aminotransferase | S-Adenosyl-L-methionine + 8-Amino-7-oxononanoate <=> S-Adenosyl-4-methylthio-2-oxobutanoate + 7,8-Diaminononanoate | cytosol | 2.6.1.62 | Shewanella_baltica_S30_bc25__testmultiplegenomes.RAST.CDS.2744 | -
7 8 Diaminononanoate carbon dioxide cyclo ligase | ATP + CO2 + 7,8-Diaminononanoate => 3 H+ + ADP + Phosphate + Dethiobiotin | cytosol | 6.3.3.3 | Shewanella_baltica_S30_bc25__testmultiplegenomes.RAST.CDS.2740 | -
pimelyl acyl carrier protein methyl ester hydrolase | H2O + O-[S-(6-methoxycarbonylhexanoyl)pantetheine-4'-phosphoryl]-L-serine(1-) residue <=> Methanol + 7-Hydroxy-7-oxoheptanoyl-[acyl-carrier protein] | cytosol | 3.1.1.85 | Shewanella_baltica_S30_bc25__testmultiplegenomes.RAST.CDS.4467 | -

Genes: Shewanella_baltica_S30_bc25__testmultiplegenomes.RAST.CDS.194, Shewanella_baltica_S30_bc25__testmultiplegenomes.RAST.CDS.2740, Shewanella_baltica_S30_bc25__testmultiplegenomes.RAST.CDS.2742, Shewanella_baltica_S30_bc25__testmultiplegenomes.RAST.CDS.2744, Shewanella_baltica_S30_bc25__testmultiplegenomes.RAST.CDS.4467